Riboflavin metabolism in Archangium gephyra
Subsystem of KBase model GCF_001027285.1, a genome-scale metabolic model of Archangium gephyra. It holds 9 reactions and 5 genes.
The model file names no subsystems; reactions are grouped by the subsystem or pathway that their identifiers have in BiGG, VMH, KEGG or MetaCyc, so a group may be only a fragment of its pathway.

- D-Ribulose5-phosphate → Formate + H+ + 3-4-dihydroxy-2-butanone4-phosphate in the cytosol. D-ribulose 5-phosphate formate-lyase (L-3,4-dihydroxybutan-2-one 4-phosphate-forming) (EC 4.1.99.12), encoded by AA314_RS20405 and AA314_RS30325.
- 4--1-D-Ribitylamino-5-aminouracil + 3-4-dihydroxy-2-butanone4-phosphate ⇌ 2 H2O + Phosphate + H+ + 6-7-Dimethyl-8--1-D-ribityllumazine in the cytosol. 5-amino-6-(D-ribitylamino)uracil butanedionetransferase (EC 2.5.1.78), encoded by AA314_RS20410.
- H+ + 2 6-7-Dimethyl-8--1-D-ribityllumazine → Riboflavin + 4--1-D-Ribitylamino-5-aminouracil in the cytosol. 6,7-Dimethyl-8-(1-D-ribityl)lumazine:6,7-dimethyl-8-(1-D-ribityl)lumazine 2,3-butanediyltransferase (EC 2.5.1.9), no gene assigned.
- ATP + Riboflavin ⇌ ADP + FMN + H+ in the cytosol. ATP:riboflavin 5'-phosphotransferase (EC 2.7.1.26), encoded by AA314_RS40550.
- ATP + FMN → PPi + FAD in the cytosol. ATP:FMN adenylyltransferase (EC 2.7.7.2), encoded by AA314_RS40550.
- 3 H2O + GTP → PPi + Formate + 3 H+ + 2,5-Diamino-6-(5'-phosphoribosylamino)-4-pyrimidineone in the cytosol. GTP 7,8-8,9-dihydrolase (diphosphate-forming) (EC 3.5.4.25), encoded by AA314_RS20405 and AA314_RS30325.
- H2O + H+ + 2,5-Diamino-6-(5'-phosphoribosylamino)-4-pyrimidineone → NH3 + 5-Amino-6--5-phosphoribosylaminouracil in the cytosol. 2,5-Diamino-6-hydroxy-4-(5-phosphoribosylamino)-pyrimidine 2-aminohydrolase (EC 3.5.4.26), encoded by AA314_RS20335.
- NADP + 5-Amino-6--5-phosphoribitylaminouracil ⇌ NADPH + H+ + 5-Amino-6--5-phosphoribosylaminouracil in the cytosol. 5-amino-6-(5-phosphoribitylamino)uracil:NADP+ 1'-oxidoreductase (EC 1.1.1.193), encoded by AA314_RS20335.
- H2O + 5-Amino-6--5-phosphoribitylaminouracil → Phosphate + 4--1-D-Ribitylamino-5-aminouracil in the cytosol. pyrimidine phosphatase (EC 3.1.3.-, 3.1.3.104), no gene assigned.

Genes: AA314_RS20405, AA314_RS30325, AA314_RS40550, AA314_RS20410, AA314_RS20335